One subsystem of B_producta (DriesClose/Validation-PaRMMoSaHN), a genome-scale metabolic model of an organism or community that the file does not name: 13 reactions and 4 genes.

1. Phenyllactate:NAD+ oxidoreductase, EC 1.1.1.110, 1.1.1.222
   NAD + PLCT ⇌ H+ + NADH + Phenylpyruvate  (cytosol)
   Genes: OCPOBL_04210

2. L-Phenylalanine:2-oxoglutarate aminotransferase, EC 2.6.1.1, 2.6.1.57, 2.6.1.27
   2-Oxoglutarate + L-Phenylalanine ⇌ L-Glutamate + Phenylpyruvate  (cytosol)
   Genes: OCPOBL_02380 or OCPOBL_04985

3. L-Tyrosine:2-oxoglutarate aminotransferase, EC 2.6.1.1
   2-Oxoglutarate + L-Tyrosine ⇌ L-Glutamate + p-hydroxyphenylpyruvate  (cytosol)
   Genes: OCPOBL_02380 or OCPOBL_04985

4. 2-keto-4-methylthiobutyrate transamination, EC 2.6.1.57
   L-Glutamate + 4-methylthio 2-oxobutyrate ⇌ 2-Oxoglutarate + L-Methionine  (cytosol)
   Genes: OCPOBL_04985

5. 4-hydroxyphenyllactate:NAD+ oxidoreductase, EC 1.1.1.110, 1.1.1.222
   NAD + HPL ⇌ H+ + NADH + p-hydroxyphenylpyruvate  (cytosol)
   Genes: OCPOBL_04210

6. (R)-3-(4-hydroxyphenyl)lactate:NAD+ 2-oxidoreductase, EC 1.1.1.110, 1.1.1.222
   NAD + (R)-3-(4-Hydroxyphenyl)lactate ⇌ H+ + NADH + p-hydroxyphenylpyruvate  (cytosol)
   Genes: OCPOBL_04210

7. 4-Hydroxyphenyllactate:NADP+ oxidoreductase, EC 1.1.1.110, 1.1.1.222
   NADP + HPL ⇌ H+ + NADPH + p-hydroxyphenylpyruvate  (cytosol)
   Genes: OCPOBL_04210

8. (R)-3-(4-hydroxyphenyl)lactate:NADP+ 2-oxidoreductase, EC 1.1.1.110, 1.1.1.222
   NADP + (R)-3-(4-Hydroxyphenyl)lactate ⇌ H+ + NADPH + p-hydroxyphenylpyruvate  (cytosol)
   Genes: OCPOBL_04210

9. Phenyllactate:NADP+ oxidoreductase, EC 1.1.1.110, 1.1.1.222
   NADP + PLCT ⇌ H+ + NADPH + Phenylpyruvate  (cytosol)
   Genes: OCPOBL_04210

10. L-arogenate:2-oxoglutarate aminotransferase, EC 2.6.1.78
   Oxaloacetate + Pretyrosine ⇌ L-Aspartate + Prephenate  (cytosol)
   Genes: OCPOBL_04985

11. Indolelactate:NAD+ oxidoreductase, EC 1.1.1.110, 1.1.1.222
   NAD + Indolelactate ⇌ H+ + NADH + Indolepyruvate  (cytosol)
   Genes: OCPOBL_04210

12. pseudotropine:NADP+ 3-oxidoreductase, EC 1.1.1.206
   NADP + Tropine ⇌ H+ + NADPH + Tropinone  (cytosol)
   Genes: OCPOBL_18310

13. pseudotropine:NADP+ 3-oxidoreductase, EC 1.1.1.206
   H+ + NADPH + Tropinone ⇌ NADP + Pseudotropine  (cytosol)
   Genes: OCPOBL_18310

Subsystem: tropane alkaloids biosynthesis